Pathway: Biosynthesis of cofactors - Rhinichthys klamathensis goyatoka (western speckled dace)
KEGG pathway rkg01240
Organism: Rhinichthys klamathensis goyatoka (western speckled dace) (Eukaryotes > Animals > Fishes > Cypriniformes)
Genes are placed on KEGG's reference pathway by orthology. The organism may not use every step.
Class: Pathway map

[Adenine ribonucleotide biosynthesis, IMP => ADP,ATP (module M00049, complete in this genome)]
1. IMP => N6-(1,2-Dicarboxyethyl)-AMP. GTP + IMP + L-Aspartate <=> GDP + Orthophosphate + N6-(1,2-Dicarboxyethyl)-AMP (R01135, EC 6.3.4.4). Catalysed by adenylosuccinate synthase: adss1 (130085688), adss2 (130102886).
2. N6-(1,2-Dicarboxyethyl)-AMP => AMP. N6-(1,2-Dicarboxyethyl)-AMP <=> Fumarate + AMP (R01083, EC 4.3.2.2). Catalysed by adenylosuccinate lyase: adsl (130070284).
3. AMP => ADP. ATP + AMP <=> 2 ADP (R00127, EC 2.7.4.3). Catalysed by adenylate kinase: ak7b (130070581), ak5l (130071790), ak1 (130089439), ak8 (130089853), ak2 (130089980), ak4 (130091130), ak5 (130097452); adenylate kinase: ak6 (130070738); adenylate/nucleoside-diphosphate kinase: ak9 (130103086). Alternatively: Nucleoside triphosphate + AMP <=> NDP + ADP (R00333, EC 2.7.4.10). Catalysed by nucleoside-triphosphate--adenylate kinase: ak3 (130073504).
4. ADP => ATP. ATP + NDP <=> ADP + Nucleoside triphosphate (R00331, EC 2.7.4.6). Catalysed by nucleoside-diphosphate kinase: nme3 (130075297), 130077964, nme7 (130081327), nme2a (130088636), 130095072, 130095073, nme6 (130097568); adenylate/nucleoside-diphosphate kinase: ak9.

[Pyrimidine ribonucleotide biosynthesis, UMP => UDP/UTP,CDP/CTP (module M00052, complete in this genome)]
1. UMP <=> UDP. ATP + UMP <=> ADP + UDP (R00158, EC 2.7.4.14). Catalysed by UMP-CMP kinase: cmpk1 (130096769); UMP-CMP kinase 2, mitochondrial: cmpk2 (130080277).
2. UDP <=> UTP. ATP + UDP <=> ADP + UTP (R00156, EC 2.7.4.6). Catalysed by nucleoside-diphosphate kinase: nme3, 130077964, nme7, nme2a, 130095072, 130095073, nme6; adenylate/nucleoside-diphosphate kinase: ak9.
3. UTP => CTP. ATP + UTP + Ammonia <=> ADP + Orthophosphate + CTP (R00571, EC 6.3.4.2). Catalysed by CTP synthase: ctps1a (130077889), ctps1b (130104372). Alternatively: ATP + UTP + L-Glutamine + H2O <=> ADP + Orthophosphate + CTP + L-Glutamate (R00573, EC 6.3.4.2). Catalysed by CTP synthase: ctps1a, ctps1b.
4. CTP <=> CDP. ATP + CDP <=> ADP + CTP (R00570, EC 2.7.4.6). Catalysed by nucleoside-diphosphate kinase: nme3, 130077964, nme7, nme2a, 130095072, 130095073, nme6; adenylate/nucleoside-diphosphate kinase: ak9.

[C1-unit interconversion, eukaryotes (module M00141, complete in this genome)]
1. Tetrahydrofolate => 5,10-Methylenetetrahydrofolate. 5,10-Methylenetetrahydrofolate + Glycine + H2O <=> Tetrahydrofolate + L-Serine (R00945, EC 2.1.2.1). Catalysed by glycine hydroxymethyltransferase: 130094996, 130094998, 130094999.
2. 5,10-Methylenetetrahydrofolate <=> 5,10-Methenyltetrahydrofolate. 5,10-Methylenetetrahydrofolate + NADP+ <=> 5,10-Methenyltetrahydrofolate + NADPH (R01220, EC 1.5.1.5). Catalysed by methylenetetrahydrofolate dehydrogenase (NADP+) / methenyltetrahydrofolate cyclohydrolase / formyltetrahydrofolate synthetase: mthfd1b (130088922), mthfd1a (130089128). Alternatively: 5,10-Methylenetetrahydrofolate + NAD+ <=> 5,10-Methenyltetrahydrofolate + NADH (R01218, EC 1.5.1.15). Catalysed by methylenetetrahydrofolate dehydrogenase(NAD+) / 5,10-methenyltetrahydrofolate cyclohydrolase: mthfd2 (130069117), mthfd2l (130072424).
3. 5,10-Methenyltetrahydrofolate <=> 10-Formyltetrahydrofolate. 5,10-Methenyltetrahydrofolate + H2O <=> 10-Formyltetrahydrofolate + H+ (R01655, EC 3.5.4.9). Catalysed by methylenetetrahydrofolate dehydrogenase (NADP+) / methenyltetrahydrofolate cyclohydrolase / formyltetrahydrofolate synthetase: mthfd1b, mthfd1a; methylenetetrahydrofolate dehydrogenase(NAD+) / 5,10-methenyltetrahydrofolate cyclohydrolase: mthfd2, mthfd2l.
4. 10-Formyltetrahydrofolate => Tetrahydrofolate. Tetrahydrofolate + Formate + ATP <=> ADP + Orthophosphate + 10-Formyltetrahydrofolate (R00943, EC 6.3.4.3). Catalysed by methylenetetrahydrofolate dehydrogenase (NADP+) / methenyltetrahydrofolate cyclohydrolase / formyltetrahydrofolate synthetase: mthfd1b, mthfd1a; monofunctional C1-tetrahydrofolate synthase, mitochondrial: mthfd1l (130091819).

[Coenzyme A biosynthesis, pantothenate => CoA (module M00120, complete in this genome)]
1. Pantothenate => D-4'-Phosphopantothenate. ATP + Pantothenate <=> ADP + D-4'-Phosphopantothenate (R03018, EC 2.7.1.33). Catalysed by type II pantothenate kinase: pank2 (130083065), pank1b (130086851), pank1a (130097440).
2. D-4'-Phosphopantothenate => (R)-4'-Phosphopantothenoyl-L-cysteine. ATP + D-4'-Phosphopantothenate + L-Cysteine <=> AMP + Diphosphate + (R)-4'-Phosphopantothenoyl-L-cysteine (R04230, EC 6.3.2.51). Catalysed by phosphopantothenate---cysteine ligase (ATP): ppcs (130085600).
3. (R)-4'-Phosphopantothenoyl-L-cysteine => Pantetheine 4'-phosphate. (R)-4'-Phosphopantothenoyl-L-cysteine <=> Pantetheine 4'-phosphate + CO2 (R03269, EC 4.1.1.36). Catalysed by phosphopantothenoylcysteine decarboxylase: ppcdc (130087804).
4. Pantetheine 4'-phosphate => Dephospho-CoA. ATP + Pantetheine 4'-phosphate <=> Diphosphate + Dephospho-CoA (R03035, EC 2.7.7.3). Catalysed by phosphopantetheine adenylyltransferase / dephospho-CoA kinase: coasy (130084149).
5. Dephospho-CoA => CoA. ATP + Dephospho-CoA <=> ADP + CoA (R00130, EC 2.7.1.24). Catalysed by dephospho-CoA kinase: dcakd (130084171); phosphopantetheine adenylyltransferase / dephospho-CoA kinase: coasy.

[Molybdenum cofactor biosynthesis, GTP => molybdenum cofactor (module M00880, complete in this genome)]
1. GTP => (8S)-3',8-Cyclo-7,8-dihydroguanosine 5'-triphosphate. GTP + S-Adenosyl-L-methionine + Reduced acceptor <=> (8S)-3',8-Cyclo-7,8-dihydroguanosine 5'-triphosphate + 5'-Deoxyadenosine + L-Methionine + Acceptor (R09394, EC 4.1.99.22). Catalysed by GTP 3',8-cyclase / cyclic pyranopterin monophosphate synthase: mocs1 (130085149).
2. (8S)-3',8-Cyclo-7,8-dihydroguanosine 5'-triphosphate => Precursor Z. (8S)-3',8-Cyclo-7,8-dihydroguanosine 5'-triphosphate + H2O <=> Precursor Z + Diphosphate (R11372, EC 4.6.1.17). Catalysed by GTP 3',8-cyclase / cyclic pyranopterin monophosphate synthase: mocs1.
3. Precursor Z => Molybdopterin. Precursor Z + 2 Thiocarboxy-[sulfur-carrier protein] <=> Molybdopterin + 2 Sulfur-carrier protein (R09395, EC 2.8.1.12). Catalysed by molybdopterin synthase catalytic subunit: 130087142.
4. Molybdopterin => Adenylated molybdopterin. ATP + Molybdopterin <=> Diphosphate + Adenylated molybdopterin (R09726, EC 2.7.7.75). Catalysed by gephyrin: gphna (130080297), gphnb (130096174).
5. Adenylated molybdopterin => Molybdoenzyme molybdenum cofactor. Adenylated molybdopterin + Molybdate <=> Molybdoenzyme molybdenum cofactor + AMP + H2O (R09735, EC 2.10.1.1). Catalysed by gephyrin: gphna, gphnb.

[Lipoic acid biosynthesis, animals and bacteria, octanoyl-ACP => dihydrolipoyl-H => dihydrolipoyl-E2 (module M00883, complete in this genome)]
1. Octanoyl-[acp] => [Glycine cleavage system H]-N6-octanoyl-L-lysine. Octanoyl-[acp] + Glycine cleavage system H <=> [Glycine cleavage system H]-N6-octanoyl-L-lysine + Acyl-carrier protein (R12428, EC 2.3.1.181). Catalysed by lipoyl(octanoyl) transferase 2: lipt2 (130095971).
2. [Glycine cleavage system H]-N6-octanoyl-L-lysine => Dihydrolipoylprotein. [Glycine cleavage system H]-N6-octanoyl-L-lysine + [Fe-S] cluster scaffold protein carrying a [4Fe-4S]2+ cluster + 2 S-Adenosyl-L-methionine + 2 Reduced [2Fe-2S] ferredoxin + 8 H+ <=> Dihydrolipoylprotein + [Fe-S] cluster scaffold protein + 2 Hydrogen sulfide + 4 Fe2+ + 2 L-Methionine + 2 5'-Deoxyadenosine + 2 Oxidized [2Fe-2S] ferredoxin (R12424, EC 2.8.1.8). Catalysed by lipoyl synthase: lias (130099381).
3. Dihydrolipoylprotein => Enzyme N6-(dihydrolipoyl)lysine. Dihydrolipoylprotein + Lipoyl-carrier protein E2 <=> Glycine cleavage system H + Enzyme N6-(dihydrolipoyl)lysine (R12432, EC 2.3.1.204). Catalysed by lipoyltransferase 1: lipt1 (130084896).

[Glutathione biosynthesis, glutamate => glutathione (module M00118, complete in this genome)]
1. L-Glutamate => gamma-L-Glutamyl-L-cysteine. ATP + L-Glutamate + L-Cysteine <=> ADP + Orthophosphate + gamma-L-Glutamyl-L-cysteine (R00894, EC 6.3.2.2). Catalysed by glutamate---cysteine ligase catalytic subunit: gclc (130092321); glutamate---cysteine ligase regulatory subunit: gclm (130091628).
2. gamma-L-Glutamyl-L-cysteine => Glutathione. ATP + gamma-L-Glutamyl-L-cysteine + Glycine <=> ADP + Orthophosphate + Glutathione (R00497, EC 6.3.2.3). Catalysed by glutathione synthase: gss (130070789).

[Heme biosynthesis, plants and bacteria, glutamate => heme (module M00121, partly present)]
1. L-Glutamate => L-Glutamyl-tRNA(Glu). tRNA(Glu) + L-Glutamate + ATP <=> L-Glutamyl-tRNA(Glu) + Diphosphate + AMP (R05578, EC 6.1.1.17). Catalysed by bifunctional glutamyl/prolyl-tRNA synthetase: eprs1 (130080231).
2. L-Glutamyl-tRNA(Glu) => (S)-4-Amino-5-oxopentanoate. Reaction R04109. No gene is listed for this step.
3. (S)-4-Amino-5-oxopentanoate => 5-Aminolevulinate. Reaction R02272. No gene is listed for this step.
4. 5-Aminolevulinate => Porphobilinogen. 2 5-Aminolevulinate <=> Porphobilinogen + 2 H2O (R00036, EC 4.2.1.24). Catalysed by porphobilinogen synthase: alad (130071085).
5. Porphobilinogen => Hydroxymethylbilane. 4 Porphobilinogen + H2O <=> Hydroxymethylbilane + 4 Ammonia (R00084, EC 2.5.1.61). Catalysed by hydroxymethylbilane synthase: hmbsa (130079624), hmbsb (130096745).
6. Hydroxymethylbilane => Uroporphyrinogen III. Reaction R03165. No gene is listed for this step.
7. Uroporphyrinogen III => Coproporphyrinogen III. Uroporphyrinogen III <=> Coproporphyrinogen III + 4 CO2 (R03197, EC 4.1.1.37). Catalysed by uroporphyrinogen decarboxylase: urod (130089363).
8. Coproporphyrinogen III => Protoporphyrinogen IX. Coproporphyrinogen III + Oxygen <=> Protoporphyrinogen IX + 2 CO2 + 2 H2O (R03220, EC 1.3.3.3). Catalysed by coproporphyrinogen III oxidase: cpox (130086134).
9. Protoporphyrinogen IX => Protoporphyrin. Protoporphyrinogen IX + 3 Oxygen <=> Protoporphyrin + 3 Hydrogen peroxide (R03222, EC 1.3.3.4). Catalysed by protoporphyrinogen/coproporphyrinogen III oxidase: ppox (130100698).
10. Protoporphyrin => Heme. Protoporphyrin + Fe2+ <=> Heme + 2 H+ (R00310, EC 4.98.1.1). Catalysed by protoporphyrin/coproporphyrin ferrochelatase: fech (130090817).

[Ubiquinone biosynthesis, eukaryotes, 4-hydroxybenzoate + polyprenyl-PP => ubiquinone (module M00128, partly present)]
1. 4-Hydroxybenzoate + all-trans-Polyprenyl diphosphate => 4-Hydroxy-3-polyprenylbenzoate. all-trans-Polyprenyl diphosphate + 4-Hydroxybenzoate <=> 4-Hydroxy-3-polyprenylbenzoate + Diphosphate (R05000, EC 2.5.1.39). Catalysed by 4-hydroxybenzoate polyprenyltransferase: coq2 (130072253).
2. 4-Hydroxy-3-polyprenylbenzoate => 3,4-Dihydroxy-5-polyprenylbenzoate. 4-Hydroxy-3-polyprenylbenzoate + 2 Reduced [2Fe-2S] ferredoxin + Oxygen + 2 H+ <=> 3,4-Dihydroxy-5-polyprenylbenzoate + 2 Oxidized [2Fe-2S] ferredoxin + H2O (R08770, EC 1.14.15.45). Catalysed by 4-hydroxy-3-polyprenylbenzoate 5-hydroxylase / 2-methoxy-6-polyprenylphenol 4-hydroxylase: coq6 (130080193).
3. 3,4-Dihydroxy-5-polyprenylbenzoate => 3-Methoxy-4-hydroxy-5-polyprenylbenzoate. 3,4-Dihydroxy-5-polyprenylbenzoate + S-Adenosyl-L-methionine <=> 3-Methoxy-4-hydroxy-5-polyprenylbenzoate + S-Adenosyl-L-homocysteine (R08771, EC 2.1.1.114). Catalysed by polyprenyldihydroxybenzoate methyltransferase / 3-demethylubiquinol 3-O-methyltransferase: coq3 (130090885).
4. 3-Methoxy-4-hydroxy-5-polyprenylbenzoate => 2-Polyprenyl-6-methoxyphenol. Reaction R08772. No gene is listed for this step.
5. 2-Polyprenyl-6-methoxyphenol => 2-Methoxy-6-all-trans-polyprenyl-1,4-benzoquinol. 2-Polyprenyl-6-methoxyphenol + 2 Reduced [2Fe-2S] ferredoxin + Oxygen + 2 H+ <=> 2-Methoxy-6-all-trans-polyprenyl-1,4-benzoquinol + 2 Oxidized [2Fe-2S] ferredoxin + H2O (R13426, EC 1.14.15.46). Catalysed by 4-hydroxy-3-polyprenylbenzoate 5-hydroxylase / 2-methoxy-6-polyprenylphenol 4-hydroxylase: coq6.
6. 2-Methoxy-6-all-trans-polyprenyl-1,4-benzoquinol => 5-Methoxy-2-methyl-3-(all-trans-polyprenyl)benzene-1,4-diol. S-Adenosyl-L-methionine + 2-Methoxy-6-all-trans-polyprenyl-1,4-benzoquinol <=> S-Adenosyl-L-homocysteine + 5-Methoxy-2-methyl-3-(all-trans-polyprenyl)benzene-1,4-diol (R09737, EC 2.1.1.201). Catalysed by 2-methoxy-6-polyprenyl-1,4-benzoquinol methylase: coq5 (130099268).
7. 5-Methoxy-2-methyl-3-(all-trans-polyprenyl)benzene-1,4-diol => 2-Polyprenyl-3-methyl-6-methoxy-1,4-benzoquinone. Reaction R13456. No gene is listed for this step.
8. 2-Polyprenyl-3-methyl-6-methoxy-1,4-benzoquinone => 2-Polyprenyl-3-methyl-5-hydroxy-6-methoxy-1,4-benzoquinone. 2-Polyprenyl-3-methyl-6-methoxy-1,4-benzoquinone + NADH + Oxygen <=> 2-Polyprenyl-3-methyl-5-hydroxy-6-methoxy-1,4-benzoquinone + NAD+ + H2O (R13408, EC 1.14.13.253). Catalysed by 3-demethoxyubiquinone 3-hydroxylase (NADH): 130097230, coq7 (130101345).
9. 2-Polyprenyl-3-methyl-5-hydroxy-6-methoxy-1,4-benzoquinone => Ubiquinone. 2-Polyprenyl-3-methyl-5-hydroxy-6-methoxy-1,4-benzoquinone + S-Adenosyl-L-methionine <=> Ubiquinone + S-Adenosyl-L-homocysteine (R08781, EC 2.1.1.64). Catalysed by polyprenyldihydroxybenzoate methyltransferase / 3-demethylubiquinol 3-O-methyltransferase: coq3.

[Ascorbate biosynthesis, animals, glucose-1P => ascorbate (module M00129, partly present)]
1. D-Glucose 1-phosphate => UDP-glucose. UTP + D-Glucose 1-phosphate <=> Diphosphate + UDP-glucose (R00289, EC 2.7.7.9). Catalysed by UTP--glucose-1-phosphate uridylyltransferase: ugp2a (130087324), ugp2b (130097461).
2. UDP-glucose => UDP-glucuronate. UDP-glucose + H2O + 2 NAD+ <=> UDP-glucuronate + 2 NADH + 2 H+ (R00286, EC 1.1.1.22). Catalysed by UDPglucose 6-dehydrogenase: ugdh (130099382).
3. UDP-glucuronate => beta-D-Glucuronoside. UDP-glucuronate + ROH <=> UDP + beta-D-Glucuronoside (R01383, EC 2.4.1.17). Catalysed by glucuronosyltransferase: 130069104, ugt5g1 (130070392), 130076541, 130082834, ugt1b1 (130083608), 130088159, 130088161, 130104456, ugt5a1 (130104458), 130104460.
4. beta-D-Glucuronoside => D-Glucuronate. H2O + beta-D-Glucuronoside <=> D-Glucuronate + Alcohol (R01478, EC 3.2.1.31). Catalysed by beta-glucuronidase: gusb (130077410).
5. D-Glucuronate => L-Gulonate. L-Gulonate + NADP+ <=> D-Glucuronate + NADPH + H+ (R01481, EC 1.1.1.2). Catalysed by alcohol dehydrogenase (NADP+): akr1a1b (130091502), akr1a1a (130103698).
6. L-Gulonate => L-Gulono-1,4-lactone. L-Gulono-1,4-lactone + H2O <=> L-Gulonate (R02933, EC 3.1.1.17). Catalysed by gluconolactonase: rgn (130101233).
7. L-Gulono-1,4-lactone => Ascorbate. Reaction R03184 then R00647 or R10053. No gene is listed for this step.

[NAD biosynthesis, tryptophan => quinolinate => NAD (module M00912, partly present)]
1. L-Tryptophan => L-Formylkynurenine. L-Tryptophan + Oxygen <=> L-Formylkynurenine (R00678, EC 1.13.11.11, 1.13.11.52). Catalysed by tryptophan 2,3-dioxygenase: tdo2b (130083563), tdo2a (130095168); indoleamine 2,3-dioxygenase: ido1 (130082096).
2. L-Formylkynurenine => L-Kynurenine. L-Formylkynurenine + H2O <=> Formate + L-Kynurenine (R01959, EC 3.5.1.9). Catalysed by arylformamidase: afmid (130076623).
3. L-Kynurenine => 3-Hydroxy-L-kynurenine. L-Kynurenine + Oxygen + NADPH + H+ <=> 3-Hydroxy-L-kynurenine + NADP+ + H2O (R01960, EC 1.14.13.9). Catalysed by kynurenine 3-monooxygenase: 130083172.
4. 3-Hydroxy-L-kynurenine => 3-Hydroxyanthranilate. 3-Hydroxy-L-kynurenine + H2O <=> 3-Hydroxyanthranilate + L-Alanine (R02668, EC 3.7.1.3). Catalysed by kynureninase: kynu (130079354).
5. 3-Hydroxyanthranilate => 2-Amino-3-carboxymuconate semialdehyde. 3-Hydroxyanthranilate + Oxygen <=> 2-Amino-3-carboxymuconate semialdehyde (R02665, EC 1.13.11.6). Catalysed by 3-hydroxyanthranilate 3,4-dioxygenase: haao (130084128).
6. 2-Amino-3-carboxymuconate semialdehyde => Quinolinate. Quinolinate + H2O <=> 2-Amino-3-carboxymuconate semialdehyde (R04293). Non-enzymatic.
7. Quinolinate => Nicotinate D-ribonucleotide. Reaction R03348. No gene is listed for this step.
8. Nicotinate D-ribonucleotide => Deamino-NAD+. ATP + Nicotinate D-ribonucleotide <=> Diphosphate + Deamino-NAD+ (R03005, EC 2.7.7.1, 2.7.7.18). Catalysed by nicotinamide mononucleotide adenylyltransferase: nmnat2 (130071560), nmnat1 (130074162), nmnat3 (130076170).
9. Deamino-NAD+ => NAD+. Reaction R00189 or R00257. No gene is listed for this step.

[Heme biosynthesis, bacteria, glutamyl-tRNA => coproporphyrin III => heme (module M00926, partly present)]
1. L-Glutamyl-tRNA(Glu) => (S)-4-Amino-5-oxopentanoate. Reaction R04109. No gene is listed for this step.
2. (S)-4-Amino-5-oxopentanoate => 5-Aminolevulinate. Reaction R02272. No gene is listed for this step.
3. 5-Aminolevulinate => Porphobilinogen. Reaction R00036 (alad), as in step 4 of module M00121.
4. Porphobilinogen => Hydroxymethylbilane. Reaction R00084 (hmbsa, hmbsb), as in step 5 of module M00121.
5. Hydroxymethylbilane => Uroporphyrinogen III. Reaction R03165. No gene is listed for this step.
6. Uroporphyrinogen III => Coproporphyrinogen III. Reaction R03197 (urod), as in step 7 of module M00121.
7. Coproporphyrinogen III => Coproporphyrin III. Coproporphyrinogen III + 3 Oxygen <=> Coproporphyrin III + 3 Hydrogen peroxide (R04178, EC 1.3.3.15). Catalysed by protoporphyrinogen/coproporphyrinogen III oxidase: ppox.
8. Coproporphyrin III => Fe-coproporphyrin III. Fe-coproporphyrin III + 2 H+ <=> Coproporphyrin III + Fe2+ (R11329, EC 4.99.1.9). Catalysed by protoporphyrin/coproporphyrin ferrochelatase: fech.
9. Fe-coproporphyrin III => Heme. Reaction R11522. No gene is listed for this step.

[Lipoic acid biosynthesis, plants and bacteria, octanoyl-ACP => dihydrolipoyl-E2/H (module M00881, partly present)]
1. Octanoyl-[acp] => [Lipoyl-carrier protein E2]-N6-octanoyl-L-lysine. Octanoyl-[acp] + Lipoyl-carrier protein E2 <=> [Lipoyl-carrier protein E2]-N6-octanoyl-L-lysine + Acyl-carrier protein (R12427, EC 2.3.1.181). Catalysed by lipoyltransferase 1: lipt1.
2. [Lipoyl-carrier protein E2]-N6-octanoyl-L-lysine => Enzyme N6-(dihydrolipoyl)lysine. [Lipoyl-carrier protein E2]-N6-octanoyl-L-lysine + [Fe-S] cluster scaffold protein carrying a [4Fe-4S]2+ cluster + 2 S-Adenosyl-L-methionine + 2 Reduced [2Fe-2S] ferredoxin + 8 H+ <=> Enzyme N6-(dihydrolipoyl)lysine + [Fe-S] cluster scaffold protein + 2 Hydrogen sulfide + 4 Fe2+ + 2 L-Methionine + 2 5'-Deoxyadenosine + 2 Oxidized [2Fe-2S] ferredoxin (R12423, EC 2.8.1.8). Catalysed by lipoyl synthase: lias.
3. From the substrate of step 1: Octanoyl-[acp] => [Glycine cleavage system H]-N6-octanoyl-L-lysine. Reaction R12428 (lipt2), as in step 1 of module M00883.
4. [Glycine cleavage system H]-N6-octanoyl-L-lysine => Dihydrolipoylprotein. Reaction R12424 (lias), as in step 2 of module M00883.

[Further reactions]
Malonyl-[acp] methyl ester => 3-Ketoglutaryl-[acp] methyl ester. Malonyl-[acp] methyl ester + Malonyl-[acyl-carrier protein] <=> 3-Ketoglutaryl-[acp] methyl ester + CO2 + Acyl-carrier protein (R10115, EC 2.3.1.179). Catalysed by 3-oxoacyl-[acyl-carrier-protein] synthase II: oxsm (130078539).
Glutaryl-[acp] methyl ester => 3-Ketopimeloyl-[acp] methyl ester. Glutaryl-[acp] methyl ester + Malonyl-[acyl-carrier protein] <=> 3-Ketopimeloyl-[acp] methyl ester + CO2 + Acyl-carrier protein (R10119, EC 2.3.1.179). Catalysed by 3-oxoacyl-[acyl-carrier-protein] synthase II: oxsm.
Riboflavin => FMN. ATP + Riboflavin <=> ADP + FMN (R00549, EC 2.7.1.26). Catalysed by riboflavin kinase: rfk (130081956).
FMN => FAD. ATP + FMN <=> Diphosphate + FAD (R00161, EC 2.7.7.2). Catalysed by FAD synthetase: flad1 (130101860).
5-Methoxy-2-methyl-3-(all-trans-polyprenyl)benzene-1,4-diol => 3-Demethylubiquinol. 5-Methoxy-2-methyl-3-(all-trans-polyprenyl)benzene-1,4-diol + Reduced acceptor + Oxygen <=> 3-Demethylubiquinol + Acceptor + H2O (R12067, EC 1.14.99.60). Catalysed by 3-demethoxyubiquinol 3-hydroxylase: 130097230, coq7.
Cob(II)yrinate a,c diamide => Adenosyl cobyrinate a,c diamide. 2 ATP + 2 Cob(II)yrinate a,c diamide + [Reduced NADPH---hemoprotein reductase] <=> 2 Triphosphate + 2 Adenosyl cobyrinate a,c diamide + [Oxidized NADPH---hemoprotein reductase] (R12184, EC 2.5.1.17). Catalysed by cob(I)alamin adenosyltransferase: mmab (130097139).
D-Fructose 6-phosphate => D-Mannose 6-phosphate. D-Mannose 6-phosphate <=> D-Fructose 6-phosphate (R00772, EC 5.3.1.8). Catalysed by mannose-6-phosphate isomerase: mpi (130106445).
D-Mannose 6-phosphate <=> D-Mannose 1-phosphate (R01818, EC 5.4.2.8). Catalysed by phosphomannomutase: pmm2 (130096885).
D-Mannose 1-phosphate => GDP-mannose. GTP + D-Mannose 1-phosphate <=> Diphosphate + GDP-mannose (R00885, EC 2.7.7.13). Catalysed by mannose-1-phosphate guanylyltransferase: gmppb (130075367), gmppaa (130076629), gmppab (130101334).
Glycine => 5-Aminolevulinate. Succinyl-CoA + Glycine <=> 5-Aminolevulinate + CoA + CO2 (R00830, EC 2.3.1.37). Catalysed by 5-aminolevulinate synthase: alas1 (130077773), alas2 (130086202).
Dihydrofolate <=> Tetrahydrofolate. Tetrahydrofolate + NAD+ <=> Dihydrofolate + NADH + H+ (R00936, EC 1.5.1.3). Catalysed by dihydrofolate reductase: dhfr (130070752), zgc:153031 (130094867).
Dihydrofolate <=> Tetrahydrofolate. Tetrahydrofolate + NADP+ <=> Dihydrofolate + NADPH + H+ (R00939, EC 1.5.1.3). Catalysed by dihydrofolate reductase: dhfr, zgc:153031.
2-Oxo-3-hydroxy-4-phosphobutanoate <=> O-Phospho-4-hydroxy-L-threonine. O-Phospho-4-hydroxy-L-threonine + 2-Oxoglutarate <=> 2-Oxo-3-hydroxy-4-phosphobutanoate + L-Glutamate (R05085, EC 2.6.1.52). Catalysed by phosphoserine aminotransferase: psat1 (130069110).
Pyridoxine phosphate => Pyridoxal phosphate. Pyridoxine phosphate + Oxygen <=> Hydrogen peroxide + Pyridoxal phosphate (R00278, EC 1.4.3.5). Catalysed by pyridoxamine 5'-phosphate oxidase: pnpo (130088769).
Thiamin monophosphate => Thiamine. Thiamin monophosphate + H2O <=> Thiamine + Orthophosphate (R02135, EC 3.1.3.1). Catalysed by alkaline phosphatase: alpl (130085571), alp3 (130085655), alpi.1 (130092913), alpi.2 (130092929).
Thiamine => Thiamin diphosphate. ATP + Thiamine <=> AMP + Thiamin diphosphate (R00619, EC 2.7.6.2). Catalysed by thiamine pyrophosphokinase: tpk1 (130083805).
L-Glutamine => Carbamoyl phosphate. 2 ATP + L-Glutamine + HCO3- + H2O <=> 2 ADP + Orthophosphate + L-Glutamate + Carbamoyl phosphate (R00575, EC 6.3.5.5). Catalysed by carbamoyl-phosphate synthase / aspartate carbamoyltransferase / dihydroorotase: cad (130103174).
Carbamoyl phosphate => N-Carbamoyl-L-aspartate. Carbamoyl phosphate + L-Aspartate <=> Orthophosphate + N-Carbamoyl-L-aspartate (R01397, EC 2.1.3.2). Catalysed by carbamoyl-phosphate synthase / aspartate carbamoyltransferase / dihydroorotase: cad.
N-Carbamoyl-L-aspartate => (S)-Dihydroorotate. (S)-Dihydroorotate + H2O <=> N-Carbamoyl-L-aspartate (R01993, EC 3.5.2.3). Catalysed by carbamoyl-phosphate synthase / aspartate carbamoyltransferase / dihydroorotase: cad.
Orotate + 5-Phospho-alpha-D-ribose 1-diphosphate => Orotidine 5'-phosphate. Orotidine 5'-phosphate + Diphosphate <=> Orotate + 5-Phospho-alpha-D-ribose 1-diphosphate (R01870, EC 2.4.2.10). Catalysed by uridine monophosphate synthetase: umps (130076683).
Orotidine 5'-phosphate => UMP. Orotidine 5'-phosphate <=> UMP + CO2 (R00965, EC 4.1.1.23). Catalysed by uridine monophosphate synthetase: umps.
L-Aspartate => Iminoaspartate. L-Aspartate + NAD+ <=> Iminoaspartate + NADH + H+ (R07410, EC 1.4.1.21). Catalysed by aspartate dehydrogenase: aspdh (130075302).
L-Aspartate => Iminoaspartate. L-Aspartate + NADP+ <=> Iminoaspartate + NADPH + H+ (R07407, EC 1.4.1.21). Catalysed by aspartate dehydrogenase: aspdh.
L-Valine <=> 3-Methyl-2-oxobutanoic acid. L-Valine + 2-Oxoglutarate <=> 3-Methyl-2-oxobutanoic acid + L-Glutamate (R01214, EC 2.6.1.42). Catalysed by branched-chain amino acid aminotransferase: bcat1 (130072293), bcat2 (130078614).
3-Aminopropanal => beta-Alanine. 3-Aminopropanal + NAD+ + H2O <=> beta-Alanine + NADH + H+ (R00904, EC 1.2.1.3). Catalysed by aldehyde dehydrogenase (NAD+): 130069090, aldh3a2b (130095460), aldh3a1 (130096687), aldh3a2a (130096688), aldh16a1 (130106259).
7,8-Dihydroneopterin 3'-triphosphate => 7,8-Dihydroneopterin. 7,8-Dihydroneopterin 3'-triphosphate + 3 H2O <=> 7,8-Dihydroneopterin + 3 Orthophosphate (R04620, EC 3.1.3.1). Catalysed by alkaline phosphatase: alpl, alp3, alpi.1, alpi.2.
Phylloquinol => Vitamin K1 epoxide. Gla protein + Vitamin K1 epoxide + H2O <=> Gla protein precursor + Phylloquinol + CO2 + Oxygen (R05144, EC 4.1.1.90). Catalysed by vitamin K-dependent gamma-carboxylase: ggcx (130087107).
Vitamin K1 epoxide => Phylloquinone. Phylloquinone + Oxidized dithiothreitol + H2O <=> Vitamin K1 epoxide + Dithiothreitol (R03511, EC 1.17.4.4). Catalysed by vitamin-K-epoxide reductase (warfarin-sensitive): vkorc1l1 (130077417), vkorc1 (130080594).
Heme => Heme O. Heme + H2O + trans,trans-Farnesyl diphosphate <=> Heme O + Diphosphate (R07411, EC 2.5.1.141). Catalysed by heme o synthase: cox10 (130080142).
Heme O => Heme A. Heme O + H2O + 2 Acceptor <=> Heme A + 2 Reduced acceptor (R07412, EC 1.17.99.9). Catalysed by heme a synthase: cox15 (130103853).
GTP => 7,8-Dihydroneopterin 3'-triphosphate. GTP + H2O <=> 7,8-Dihydroneopterin 3'-triphosphate + Formate (R00424, EC 3.5.4.16). Catalysed by GTP cyclohydrolase IA: gch2 (130088687), gch1 (130101475).
7,8-Dihydroneopterin 3'-triphosphate => 6-Pyruvoyltetrahydropterin. 7,8-Dihydroneopterin 3'-triphosphate <=> 6-Pyruvoyltetrahydropterin + Triphosphate (R04286, EC 4.2.3.12). Catalysed by 6-pyruvoyltetrahydropterin/6-carboxytetrahydropterin synthase: pts (130076369).
6-Pyruvoyltetrahydropterin => Tetrahydrobiopterin. Tetrahydrobiopterin + 2 NADP+ <=> 6-Pyruvoyltetrahydropterin + 2 NADPH + 2 H+ (R08208, EC 1.1.1.153). Catalysed by sepiapterin reductase: sprb (130076745), spra (130079883).
Menaquinol => 2,3-Epoxymenaquinone. 2,3-Epoxymenaquinone + Gla protein + H2O <=> Menaquinol + Gla protein precursor + CO2 + Oxygen (R09991, EC 4.1.1.90). Catalysed by vitamin K-dependent gamma-carboxylase: ggcx.
2,3-Epoxymenaquinone => Menaquinone. 2,3-Epoxymenaquinone + Dithiothreitol <=> Menaquinone + Oxidized dithiothreitol + H2O (R09992, EC 1.17.4.4). Catalysed by vitamin-K-epoxide reductase (warfarin-sensitive): vkorc1l1, vkorc1.
NAD+ => NADP+. ATP + NAD+ <=> ADP + NADP+ (R00104, EC 2.7.1.23). Catalysed by NAD+ kinase: nadkb (130071622), nadka (130082144), nadk2 (130096484).
Dihydrofolate <=> Folate. Dihydrofolate + NAD+ <=> Folate + NADH + H+ (R02235, EC 1.5.1.3). Catalysed by dihydrofolate reductase: dhfr, zgc:153031.
Folate => Tetrahydrofolate. Tetrahydrofolate + 2 NAD+ <=> Folate + 2 NADH + 2 H+ (R00937, EC 1.5.1.3). Catalysed by dihydrofolate reductase: dhfr, zgc:153031.
Folate => Tetrahydrofolate. Tetrahydrofolate + 2 NADP+ <=> Folate + 2 NADPH + 2 H+ (R00940, EC 1.5.1.3). Catalysed by dihydrofolate reductase: dhfr, zgc:153031.
Dihydrofolate <=> Folate. Dihydrofolate + NADP+ <=> Folate + NADPH + H+ (R02236, EC 1.5.1.3). Catalysed by dihydrofolate reductase: dhfr, zgc:153031.
Enzyme N6-(dihydrolipoyl)lysine <=> Enzyme N6-(lipoyl)lysine. Enzyme N6-(dihydrolipoyl)lysine + NAD+ <=> Enzyme N6-(lipoyl)lysine + NADH + H+ (R07618, EC 1.8.1.4). Catalysed by dihydrolipoyl dehydrogenase: dldh (130099292).
beta-Carotene => Retinal. beta-Carotene + Oxygen <=> 2 Retinal (R00032, EC 1.13.11.63). Catalysed by beta-carotene 15,15'-dioxygenase: bco1l (130100341), bco1 (130100363).
Pyridoxal <=> Pyridoxal phosphate. Pyridoxal phosphate + H2O <=> Pyridoxal + Orthophosphate (R00173, EC 3.1.3.74). Catalysed by pyridoxal phosphatase: pdxp (130075892); pyridoxal phosphate phosphatase PHOSPHO2: phospho2 (130100584).
Pyridoxal <=> Pyridoxal phosphate. ATP + Pyridoxal <=> ADP + Pyridoxal phosphate (R00174, EC 2.7.1.35). Catalysed by pyridoxine kinase: pdxka (130075995), pdxkb (130085507).
L-Methionine => S-Adenosyl-L-methionine. Orthophosphate + Diphosphate + S-Adenosyl-L-methionine <=> ATP + L-Methionine + H2O (R00177, EC 2.5.1.6). Catalysed by S-adenosylmethionine synthetase: mat2ab (130069096), mat2al (130071184), mat1a (130083082), mat2aa (130087119), mat2b (130095368).
Nicotinate => Nicotinate D-ribonucleotide. Nicotinate D-ribonucleotide + Diphosphate + ADP + Orthophosphate <=> Nicotinate + 5-Phospho-alpha-D-ribose 1-diphosphate + ATP + H2O + H+ (R01724, EC 6.3.4.21). Catalysed by nicotinate phosphoribosyltransferase: naprt (130100819).
Cob(I)alamin => Cobamide coenzyme. ATP + Cob(I)alamin <=> Triphosphate + Cobamide coenzyme (R01492, EC 2.5.1.17). Catalysed by cob(I)alamin adenosyltransferase: mmab.
Pyridoxine <=> Pyridoxine phosphate. ATP + Pyridoxine <=> ADP + Pyridoxine phosphate (R01909, EC 2.7.1.35). Catalysed by pyridoxine kinase: pdxka, pdxkb.
Pyridoxine <=> Pyridoxine phosphate. Pyridoxine + Orthophosphate <=> Pyridoxine phosphate + H2O (R01911, EC 3.1.3.74). Catalysed by pyridoxal phosphatase: pdxp; pyridoxal phosphate phosphatase PHOSPHO2: phospho2.
Retinol <=> Retinal. Retinol + NAD+ <=> Retinal + NADH + H+ (R02124, EC 1.1.1.105). Catalysed by all-trans-retinol dehydrogenase (NAD+): sdr16c5a (130094508), si:dkey-221h15.4 (130103177), sdr16c5b (130106279).
3-(4-Hydroxyphenyl)pyruvate => Homogentisate. 3-(4-Hydroxyphenyl)pyruvate + Oxygen <=> Homogentisate + CO2 (R02521, EC 1.13.11.27). Catalysed by 4-hydroxyphenylpyruvate dioxygenase: hpdb (130102054).
L-Cysteine => [Enzyme]-S-sulfanylcysteine. [Enzyme]-cysteine + L-Cysteine <=> [Enzyme]-S-sulfanylcysteine + L-Alanine (R07460, EC 2.8.1.7). Catalysed by cysteine desulfurase: nfs1 (130078809).
Retinol <=> Retinal. Retinol + NADP+ <=> Retinal + NADPH + H+ (R08379, EC 1.1.1.300). Catalysed by short-chain dehydrogenase/reductase 3: dhrs3b (130085568), dhrs3a (130102186); retinol dehydrogenase 12: si:dkey-73n8.3 (130083807), zgc:112332 (130083808), rdh12l (130084100), crdh (130084289), si:ch211-107o10.3 (130101551), si:dkey-94e7.2 (130101710), crdhl (130104403).
7,8-Dihydrobiopterin => Tetrahydrobiopterin. Tetrahydrobiopterin + NADP+ <=> 7,8-Dihydrobiopterin + NADPH + H+ (R11765, EC 1.5.1.3). Catalysed by dihydrofolate reductase: dhfr, zgc:153031.
THF-polyglutamate => Tetrahydrofolate. THF-polyglutamate + (n-1) H2O <=> Tetrahydrofolate + (n-1) L-Glutamate (R04242, EC 3.4.19.9). Catalysed by gamma-glutamyl hydrolase: 130073732, 130073754, 130079888, gghl (130082122), ggh (130106264).

[Modules complete in this genome]
Adenine ribonucleotide biosynthesis, IMP => ADP,ATP (M00049)
Pyrimidine ribonucleotide biosynthesis, UMP => UDP/UTP,CDP/CTP (M00052)
C1-unit interconversion, eukaryotes (M00141)
Glutathione biosynthesis, glutamate => glutathione (M00118)
Coenzyme A biosynthesis, pantothenate => CoA (M00120)
Tetrahydrobiopterin biosynthesis, GTP => BH4 (M00842)
Lipoic acid biosynthesis, eukaryotes, octanoyl-ACP => dihydrolipoyl-H (M00882)
Lipoic acid biosynthesis, animals and bacteria, octanoyl-ACP => dihydrolipoyl-H => dihydrolipoyl-E2 (M00883)
Molybdenum cofactor biosynthesis, GTP => molybdenum cofactor (M00880)
